One subsystem of Path2Models BMID000000140974, a genome-scale metabolic model of Nitrosomonas eutropha (strain C91): 39 reactions and 55 genes.
The model assigns no subsystems; reactions are grouped by the KEGG pathway of their KEGG reaction, so a group may be only a fragment of its pathway. Arrows are two-way because the pipeline did not curate directions.

1. D-fructose-1,6-bisphosphate D-glyceraldehyde-3-phosphate-lyase (glycerone-phosphate-forming), EC 4.1.2.13
   D-fructofuranose 1,6-bisphosphate(4-) <=> D-glyceraldehyde 3-phosphate + glycerone phosphate  (intracellular)
   Genes: Neut_1581 or Neut_1996 or MetaCyc_GHT6_1611_MONOMER or MetaCyc_GHT6_2034_MONOMER

2. D-glyceraldehyde-3-phosphate:NAD+ oxidoreductase (phosphorylating), EC 1.2.1.12, 1.2.1.13, 1.2.1.59
   H(+) + NADH(2-) + 3-phosphonato-D-glyceroyl phosphate(4-) <=> D-glyceraldehyde 3-phosphate + NAD(+) + phosphate  (intracellular)
   Genes: Neut_0333 or Neut_1578 or MetaCyc_GHT6_343_MONOMER or MetaCyc_GHT6_1608_MONOMER

3. D-glyceraldehyde-3-phosphate aldose-ketose-isomerase, EC 5.3.1.1
   glycerone phosphate <=> D-glyceraldehyde 3-phosphate  (intracellular)
   Genes: Neut_0920 or MetaCyc_GHT6_938_MONOMER

4. D-glyceraldehyde-3-phosphate:NADP+ oxidoreductase (phosphorylating), EC 1.2.1.13, 1.2.1.59
   H(+) + 3-phosphonato-D-glyceroyl phosphate(4-) + NADPH <=> NADP(+) + D-glyceraldehyde 3-phosphate + phosphate  (intracellular)
   Genes: Neut_0333 or Neut_1578 or MetaCyc_GHT6_1608_MONOMER

5. Ethanol:NADP+ oxidoreductase, EC 1.1.1.1, 1.1.1.184, 1.1.1.191, 1.1.1.2, 1.1.1.21, 1.1.1.215, 1.1.1.263, 1.1.1.265, 1.1.1.283, 1.1.1.71, 1.1.1.72, 1.1.1.79, 1.1.1.91
   H(+) + NADPH + acetaldehyde <=> ethanol + NADP(+)  (intracellular)
   Genes: Neut_1385

6. ethanol:NAD+ oxidoreductase, EC 1.1.1.1, 1.1.1.6, 1.1.1.71, 1.1.1.78
   H(+) + NADH(2-) + acetaldehyde <=> ethanol + NAD(+)  (intracellular)
   Genes: Neut_1385

7. ethanol:cytochrome c oxidoreductase, EC 1.1.2.8
   2 H(+) + 2 ferrocytochrome c + acetaldehyde <=> 2 ferricytochrome c + ethanol  (intracellular)
   Genes: Neut_1385

8. ethanol:cytochrome c oxidoreductase, EC 1.1.2.7
   2 H(+) + 2 a reduced cytochrome cL + acetaldehyde <=> ethanol + 2 Cytochrome cL  (intracellular)
   Genes: Neut_1385

9. enzyme N6-(dihydrolipoyl)lysine:NAD+ oxidoreductase, EC 1.8.1.4
   H(+) + NADH(2-) + Enzyme N6-(lipoyl)lysine <=> dihydrolipoylprotein + NAD(+)  (intracellular)
   Genes: Neut_1632 or Neut_1773 or Neut_2103 or Neut_0859 or Neut_0860 or Neut_1608 or Neut_1609

10. acetyl-CoA:enzyme N6-(dihydrolipoyl)lysine S-acetyltransferase, EC 2.3.1.12
   dihydrolipoylprotein + acetyl-CoA(4-) <=> CoA + [Dihydrolipoyllysine-residue acetyltransferase] S-acetyldihydrolipoyllysine  (intracellular)
   Genes: Neut_1609 or Neut_1608 or Neut_1632 or Neut_1773 or Neut_2103

11. R03270, EC 1.2.4.1
   H(+) + [Dihydrolipoyllysine-residue acetyltransferase] S-acetyldihydrolipoyllysine + Thiamine diphosphate <=> 2-Hydroxyethyl-ThPP + Enzyme N6-(lipoyl)lysine  (intracellular)
   Genes: Neut_1608 or Neut_1609 or Neut_1632 or Neut_1773 or Neut_2103

12. pyruvate:thiamin diphosphate acetaldehydetransferase (decarboxylating), EC 1.2.4.1, 2.2.1.6, 4.1.1.1
   H(+) + H(+) + pyruvate + Thiamine diphosphate <=> CO(2) + 2-Hydroxyethyl-ThPP  (intracellular)
   Genes: Neut_1608 or Neut_1261 or Neut_1262 or Neut_1609 or Neut_1632 or Neut_1773 or Neut_2103 or MetaCyc_GHT6_1639_MONOMER

13. pyruvate:ferredoxin 2-oxidoreductase (CoA-acetylating), EC 1.2.7.-, 1.2.7.1
   H(+) + CO(2) + reduced ferredoxin + acetyl-CoA(4-) <=> CoA + oxidized ferredoxin + pyruvate  (intracellular)
   Genes: Neut_1608 or Neut_1609 or Neut_1632 or Neut_1773 or Neut_2103

14. ATP:pyruvate 2-O-phosphotransferase, EC 2.7.1.40
   pyruvate + ATP <=> H(+) + ADP + phosphoenolpyruvate  (intracellular)
   Genes: Neut_0979 or Neut_1580 or Neut_2172 or Neut_0868 or MetaCyc_GHT6_999_MONOMER or MetaCyc_GHT6_1610_MONOMER

15. 2-phospho-D-glycerate hydro-lyase (phosphoenolpyruvate-forming), EC 4.2.1.11
   H2O + phosphoenolpyruvate <=> 2-phospho-D-glycerate  (intracellular)
   Genes: Neut_2482 or MetaCyc_GHT6_2525_MONOMER

16. 2-Phospho-D-glycerate 2,3-phosphomutase, EC 5.4.2.1, 5.4.2.4
   3-phospho-D-glycerate <=> 2-phospho-D-glycerate  (intracellular)
   Genes: Neut_0265 or Neut_0919 or MetaCyc_GHT6_274_MONOMER or MetaCyc_GHT6_937_MONOMER

17. ATP:oxaloacetate carboxy-lyase (transphosphorylating;phosphoenolpyruvate-forming), EC 4.1.1.49
   CO(2) + ADP + phosphoenolpyruvate <=> ATP + oxaloacetate  (intracellular)
   Genes: Neut_1036

18. GTP:oxaloacetate carboxy-lyase (adding GTP;phosphoenolpyruvate-forming), EC 4.1.1.32
   H(+) + oxaloacetate + GTP <=> CO(2) + GDP(2-) + phosphoenolpyruvate  (intracellular)
   Genes: Neut_1036

19. ITP:oxaloacetate carboxy-lyase (adding ITP; phosphoenolpyruvate-forming), EC 4.1.1.32, 4.1.1.49
   H(+) + CO(2) + phosphoenolpyruvate + IDP <=> ITP(3-) + oxaloacetate  (intracellular)
   Genes: Neut_1036

20. (S)-Lactate:NAD+ oxidoreductase, EC 1.1.1.27
   H(+) + NADH(2-) + pyruvate <=> (S)-lactate + NAD(+)  (intracellular)

21. Acetaldehyde:NAD+ oxidoreductase, EC 1.17.1.4, 1.2.1.18, 1.2.1.19, 1.2.1.21, 1.2.1.22, 1.2.1.24, 1.2.1.28, 1.2.1.3, 1.2.1.31, 1.2.1.32, 1.2.1.36, 1.2.1.39, 1.2.1.41, 1.2.1.46, 1.2.1.47, 1.2.1.48, 1.2.1.5, 1.2.1.69, 1.2.1.8, 1.5.1.12
   H2O + acetaldehyde + NAD(+) <=> 2 H(+) + NADH(2-) + acetate  (intracellular)
   Genes: MetaCyc_GHT6_2632_MONOMER or MetaCyc_GHT6_717_MONOMER

22. Acetate:CoA ligase (AMP-forming), EC 6.2.1.1
   diphosphate(3-) + AMP + acetyl-CoA(4-) <=> CoA + acetate + ATP  (intracellular)
   Genes: Neut_1690 or MetaCyc_GHT6_1724_MONOMER

23. Acetate:CoA ligase (ADP-forming), EC 6.2.1.13
   CoA + acetate + ATP <=> acetyl-CoA(4-) + ADP + phosphate  (intracellular)
   Genes: Neut_1690

24. ATP:D-fructose-6-phosphate 1-phosphotransferase, EC 2.7.1.11
   H(+) + D-fructofuranose 1,6-bisphosphate(4-) + ADP <=> ATP + beta-D-fructofuranose 6-phosphate(2-)  (intracellular)
   Genes: Neut_0787 or Neut_1176 or MetaCyc_GHT6_804_MONOMER

25. D-Fructose-1,6-bisphosphate 1-phosphohydrolase, EC 3.1.3.11
   H2O + D-fructofuranose 1,6-bisphosphate(4-) <=> beta-D-fructofuranose 6-phosphate(2-) + phosphate  (intracellular)
   Genes: Neut_1176 or Neut_0787 or MetaCyc_GHT6_1199_MONOMER

26. alpha-D-Glucose 6-phosphate ketol-isomerase, EC 5.3.1.9
   beta-D-fructofuranose 6-phosphate(2-) <=> alpha-D-glucose 6-phosphate(2-)  (intracellular)
   Genes: Neut_0609 or Neut_2433 or MetaCyc_GHT6_623_MONOMER

27. alpha-D-Glucose 1-phosphate 1,6-phosphomutase, EC 5.4.2.10, 5.4.2.2, 5.4.2.5, 5.4.2.6, 5.4.2.8
   alpha-D-glucose 6-phosphate(2-) <=> alpha-D-glucose 1-phosphate(2-)  (intracellular)
   Genes: Neut_2007 or Neut_2184 or MetaCyc_GHT6_2225_MONOMER

28. alpha-D-Glucose 6-phosphate ketol-isomerase, EC 5.1.3.15, 5.3.1.9
   alpha-D-glucose 6-phosphate(2-) <=> beta-D-glucose 6-phosphate(2-)  (intracellular)
   Genes: Neut_0609 or Neut_2433 or Neut_2456

29. D-glucose-6-phosphate aldose-ketose-isomerase, EC 5.3.1.9
   beta-D-fructofuranose 6-phosphate(2-) <=> beta-D-glucose 6-phosphate(2-)  (intracellular)
   Genes: Neut_0609 or Neut_2433 or MetaCyc_GHT6_2476_MONOMER or MetaCyc_GHT6_623_MONOMER

30. ATP:beta-D-glucose 6-phosphotransferase, EC 2.7.1.1, 2.7.1.2
   H(+) + beta-D-glucose 6-phosphate(2-) + ADP <=> beta-D-glucose + ATP  (intracellular)
   Genes: Neut_0427 or MetaCyc_GHT6_439_MONOMER

31. Polyphosphate:D-glucose 6-phosphotransferase, EC 2.7.1.63
   beta-D-glucose + an oligophosphate <=> an oligophosphate + beta-D-glucose 6-phosphate(2-)  (intracellular)
   Genes: Neut_0427

32. Polyphosphate:D-glucose 6-phosphotransferase, EC 2.7.1.63
   an oligophosphate + alpha-D-glucose <=> an oligophosphate + alpha-D-glucose 6-phosphate(2-)  (intracellular)
   Genes: Neut_0427

33. ATP:alpha-D-glucose 6-phosphotransferase, EC 2.7.1.1, 2.7.1.2
   H(+) + alpha-D-glucose 6-phosphate(2-) + ADP <=> ATP + alpha-D-glucose  (intracellular)
   Genes: Neut_0427

34. alpha-D-Glucose 6-phosphate phosphohydrolase, EC 3.1.3.9
   H2O + alpha-D-glucose 6-phosphate(2-) <=> phosphate + alpha-D-glucose  (intracellular)
   Genes: Neut_0427

35. ADP:D-glucose 6-phosphotransferase, EC 2.7.1.147
   H(+) + AMP + alpha-D-glucose 6-phosphate(2-) <=> ADP + alpha-D-glucose  (intracellular)
   Genes: Neut_0427

36. D-glucose 1-epimerase, EC 5.1.3.3
   beta-D-glucose <=> alpha-D-glucose  (intracellular)
   Genes: MetaCyc_GHT6_2499_MONOMER

37. ADP:D-glucose 6-phosphotransferase, EC 2.7.1.147
   H(+) + AMP + beta-D-glucose 6-phosphate(2-) <=> beta-D-glucose + ADP  (intracellular)
   Genes: Neut_0427

38. ADP:D-fructose-6-phosphate 1-phosphotransferase, EC 2.7.1.146
   H(+) + AMP + D-fructofuranose 1,6-bisphosphate(4-) <=> ADP + beta-D-fructofuranose 6-phosphate(2-)  (intracellular)
   Genes: Neut_0787 or Neut_1176

39. ATP:3-phospho-D-glycerate 1-phosphotransferase, EC 2.7.2.3
   3-phosphonato-D-glyceroyl phosphate(4-) + ADP <=> 3-phospho-D-glycerate + ATP  (intracellular)
   Genes: Neut_1579 or MetaCyc_GHT6_1609_MONOMER

Genes: Neut_1581, Neut_1996, MetaCyc_GHT6_1611_MONOMER, MetaCyc_GHT6_2034_MONOMER, Neut_1385, Neut_1608, Neut_1261, Neut_1262, Neut_1609, Neut_1632, Neut_1773, Neut_2103, MetaCyc_GHT6_1639_MONOMER, Neut_0979, Neut_1580, Neut_2172, Neut_0868, MetaCyc_GHT6_999_MONOMER, MetaCyc_GHT6_1610_MONOMER, Neut_2482, MetaCyc_GHT6_2525_MONOMER, Neut_0265, Neut_0919, MetaCyc_GHT6_274_MONOMER, MetaCyc_GHT6_937_MONOMER, Neut_0333, Neut_1578, MetaCyc_GHT6_343_MONOMER, MetaCyc_GHT6_1608_MONOMER, Neut_0920, MetaCyc_GHT6_938_MONOMER, Neut_0787, Neut_1176, MetaCyc_GHT6_804_MONOMER, MetaCyc_GHT6_1199_MONOMER, Neut_0609, Neut_2433, MetaCyc_GHT6_623_MONOMER, Neut_2007, Neut_2184, MetaCyc_GHT6_2225_MONOMER, MetaCyc_GHT6_2476_MONOMER, Neut_0427, MetaCyc_GHT6_439_MONOMER, Neut_2456, Neut_0859, Neut_0860, Neut_1579, MetaCyc_GHT6_1609_MONOMER, Neut_1690, MetaCyc_GHT6_1724_MONOMER, Neut_1036, MetaCyc_GHT6_2499_MONOMER, MetaCyc_GHT6_2632_MONOMER, MetaCyc_GHT6_717_MONOMER

Subsystem: Glycolysis / Gluconeogenesis